Path2Models BMID000000142572: Zeatin biosynthesis
Organism: Streptococcus agalactiae SA20-06
1 reaction and 1 gene.
The model assigns no subsystems; reactions are grouped by the KEGG pathway of their KEGG reaction, so a group may be only a fragment of its pathway. Arrows are two-way because the pipeline did not curate directions.

reaction | equation | compartment | EC | gene rule | PMID
MNXR59223_i: delta2-isopentenyl-diphosphate:tRNA isopentenyltransferase | Dimethylallyl diphosphate + polynucleotide <-> diphosphate(3-) + tRNA containing 6-isopentenyladenosine | intracellular | 2.5.1.75, 2.5.1.8 | SaSA20_1031 | -